One subsystem of 638_or_mb1_mdr_rdr_dp_mb2_lib_bz_fix (JorgeAEP/JorgeEspejel_MasterThesis), a genome-scale metabolic model of an organism or community that the file does not name: 56 reactions and 24 genes.
The model file names no subsystems; reactions are grouped by the subsystem or pathway that their identifiers have in BiGG, VMH, KEGG or MetaCyc, so a group may be only a fragment of its pathway.

1. D-alanine-D-alanine ligase (reversible), EC 6.3.2.4
   2 D-Alanine + ATP ⇌ ADP + D-Alanyl-D-alanine + H+ + Phosphate  (cytosol)
   Genes: PIEJJB_00855 or PIEJJB_02205

2. UDP-N-acetylmuramoyl-L-alanyl-D-glutamyl-meso-2,6-diaminopimeloyl-D-alanyl-D-alanine synthetase, EC 6.3.2.10
   D-Alanyl-D-alanine + ATP + UDP-N-acetylmuramoyl-L-alanyl-D-gamma-glutamyl-meso-2,6-diaminopimelate → ADP + H+ + Phosphate + UDP-N-acetylmuramoyl-L-alanyl-D-glutamyl-meso-2,6-diaminopimeloyl-D-alanyl-D-alanine  (cytosol)
   Genes: PIEJJB_03830

3. Phospho-N-acetylmuramoyl-pentapeptide-transferase (meso-2,6-diaminopimelate), EC 2.7.8.13
   Undecaprenyl phosphate + UDP-N-acetylmuramoyl-L-alanyl-D-glutamyl-meso-2,6-diaminopimeloyl-D-alanyl-D-alanine → Undecaprenyl-diphospho-N-acetylmuramoyl-L-alanyl-D-glutamyl-meso-2,6-diaminopimeloyl-D-alanyl-D-alanine + UMP  (cytosol)
   Genes: PIEJJB_03831

4. UDP-N-acetylglucosamine-N-acetylmuramyl-(pentapeptide)pyrophosphoryl-undecaprenol N-acetylglucosamine transferase, EC 2.4.1.227
   UDP-N-acetyl-D-glucosamine + Undecaprenyl-diphospho-N-acetylmuramoyl-L-alanyl-D-glutamyl-meso-2,6-diaminopimeloyl-D-alanyl-D-alanine → H+ + Undecaprenyl-diphospho-N-acetylmuramoyl-(N-acetylglucosamine)-L-ala-D-glu-meso-2,6-diaminopimeloyl-D-ala-D-ala + UDP  (cytosol)
   Genes: PIEJJB_03834

5. Fatty-acid-CoA ligase (decanoate transport via vectoral Co-A coupling)
   ATP [cytosol] + Coenzyme A [cytosol] + Decanoate (n-C10:0) [periplasm] + H+ [periplasm] → AMP [cytosol] + Decanoyl-CoA (n-C10:0CoA) [cytosol] + H+ [cytosol] + Diphosphate [cytosol]
   Genes: PIEJJB_03807

6. Fatty-acid-CoA thioesterase (decanoate), EC 3.1.2.2
   Decanoyl-CoA (n-C10:0CoA) + H2O → Coenzyme A + Decanoate (n-C10:0) + H+  (cytosol)
   Genes: PIEJJB_03625

7. Acyl-[acyl-carrier-protein] synthetase  (n-C10:0), EC 6.2.1.20
   Acyl carrier protein + ATP + Decanoate (n-C10:0) → AMP + Decanoyl-ACP (n-C10:0ACP) + Diphosphate  (cytosol)
   Genes: PIEJJB_02308

8. Fatty-acyl-ACP hydrolase, EC 3.1.2.21
   Decanoyl-ACP (n-C10:0ACP) + H2O → Acyl carrier protein + Decanoate (n-C10:0) + H+  (cytosol)

9. Acyl-[acyl-carrier-protein] synthetase (n-C14:0), EC 6.2.1.20
   Acyl carrier protein + ATP + Tetradecanoate (n-C14:0) → AMP + Myristoyl-ACP (n-C14:0ACP) + Diphosphate  (cytosol)
   Genes: PIEJJB_02308

10. Fatty-acyl-ACP hydrolase, EC 3.1.2.14
   H2O + Myristoyl-ACP (n-C14:0ACP) → Acyl carrier protein + H+ + Tetradecanoate (n-C14:0)  (cytosol)
   Genes: PIEJJB_02971

11. Acyl-[acyl-carrier-protein] synthetase  (n-C14:1), EC 6.2.1.20
   Acyl carrier protein + ATP + Tetradecenoate (n-C14:1) → AMP + Diphosphate + Cis-tetradec-7-enoyl-[acyl-carrier protein] (n-C14:1)  (cytosol)
   Genes: PIEJJB_02308

12. Fatty-acyl-ACP hydrolase, EC 3.1.2.14
   H2O + Cis-tetradec-7-enoyl-[acyl-carrier protein] (n-C14:1) → Acyl carrier protein + H+ + Tetradecenoate (n-C14:1)  (cytosol)
   Genes: PIEJJB_02971

13. Acyl-[acyl-carrier-protein] synthetase  (n-C16:0), EC 6.2.1.20
   Acyl carrier protein + ATP + Hexadecanoate (n-C16:0) → AMP + Palmitoyl-ACP (n-C16:0ACP) + Diphosphate  (cytosol)
   Genes: PIEJJB_02308

14. Fatty-acyl-ACP hydrolase, EC 3.1.2.14
   H2O + Palmitoyl-ACP (n-C16:0ACP) → Acyl carrier protein + H+ + Hexadecanoate (n-C16:0)  (cytosol)
   Genes: PIEJJB_02971

15. Acyl-[acyl-carrier-protein] synthetase  (n-C16:1)
   Acyl carrier protein + ATP + Hexadecenoate (n-C16:1) → AMP + Cis-hexadec-9-enoyl-[acyl-carrier protein] (n-C16:1) + Diphosphate  (cytosol)
   Genes: PIEJJB_02308

16. Fatty-acyl-ACP hydrolase, EC 3.1.2.14
   H2O + Cis-hexadec-9-enoyl-[acyl-carrier protein] (n-C16:1) → Acyl carrier protein + H+ + Hexadecenoate (n-C16:1)  (cytosol)
   Genes: PIEJJB_02971

17. Acyl-[acyl-carrier-protein] synthetase  (n-C18:1)
   Acyl carrier protein + ATP + Octadecenoate (n-C18:1) → AMP + Cis-octadec-11-enoyl-[acyl-carrier protein] (n-C18:1) + Diphosphate  (cytosol)
   Genes: PIEJJB_02308

18. Acyl-[acyl-carrier-protein] synthetase  (n-C18:0), EC 6.2.1.20
   Acyl carrier protein + ATP + Octadecanoate (n-C18:0) → AMP + Octadecanoyl-ACP (n-C18:0ACP) + Diphosphate  (cytosol)
   Genes: PIEJJB_02308

19. Acyl-[acyl-carrier-protein] synthetase  (n-C12:0), EC 6.2.1.
   Acyl carrier protein + ATP + Dodecanoate (n-C12:0) → AMP + Dodecanoyl-ACP (n-C12:0ACP) + Diphosphate  (cytosol)
   Genes: PIEJJB_02308

20. Fatty-acyl-ACP hydrolase, EC 3.1.2.21
   Dodecanoyl-ACP (n-C12:0ACP) + H2O → Acyl carrier protein + Dodecanoate (n-C12:0) + H+  (cytosol)
   Genes: PIEJJB_02971

21. Acyl-[acyl-carrier-protein] synthetase  (n-C8:0), EC 6.2.1.
   Acyl carrier protein + ATP + Octanoate (n-C8:0) → AMP + Octanoyl-ACP (n-C8:0ACP) + Diphosphate  (cytosol)
   Genes: PIEJJB_02308

22. Fatty-acyl-ACP hydrolase, EC 3.1.2.21
   H2O + Octanoyl-ACP (n-C8:0ACP) → Acyl carrier protein + H+ + Octanoate (n-C8:0)  (cytosol)
   Genes: PIEJJB_00890

23. Fatty-acid-CoA ligase (dodecanoate transport via vectoral Co-A coupling)
   ATP [cytosol] + Coenzyme A [cytosol] + Dodecanoate (n-C12:0) [periplasm] + H+ [periplasm] → AMP [cytosol] + Dodecanoyl-CoA (n-C12:0CoA) [cytosol] + H+ [cytosol] + Diphosphate [cytosol]
   Genes: PIEJJB_03807

24. Fatty-acid-CoA thioesterase (dodecanoate), EC 3.1.2.2
   Dodecanoyl-CoA (n-C12:0CoA) + H2O → Coenzyme A + Dodecanoate (n-C12:0) + H+  (cytosol)
   Genes: PIEJJB_03625

25. Fatty-acid-CoA ligase (tetradecanoate transport via vectoral Co-A coupling)
   ATP [cytosol] + Coenzyme A [cytosol] + H+ [periplasm] + Tetradecanoate (n-C14:0) [periplasm] → AMP [cytosol] + H+ [cytosol] + Diphosphate [cytosol] + Tetradecanoyl-CoA (n-C14:0CoA) [cytosol]
   Genes: PIEJJB_03807

26. Fatty-acid-CoA thioesterase (tetradecanoate), EC 3.1.2.2
   H2O + Tetradecanoyl-CoA (n-C14:0CoA) → Coenzyme A + H+ + Tetradecanoate (n-C14:0)  (cytosol)
   Genes: PIEJJB_03625

27. Fatty-acid-CoA ligase (tetradecenoate transport via vectoral Co-A coupling)
   ATP [cytosol] + Coenzyme A [cytosol] + H+ [periplasm] + Tetradecenoate (n-C14:1) [periplasm] → AMP [cytosol] + H+ [cytosol] + Diphosphate [cytosol] + Tetradecenoyl-CoA (n-C14:1CoA) [cytosol]
   Genes: PIEJJB_03807

28. Fatty-acid-CoA thioesterase (tetradecenoate)
   H2O + Tetradecenoyl-CoA (n-C14:1CoA) → Coenzyme A + H+ + Tetradecenoate (n-C14:1)  (cytosol)
   Genes: PIEJJB_03625

29. Fatty-acid-CoA ligase (hexadecanoate transport via vectoral Co-A coupling)
   ATP [cytosol] + Coenzyme A [cytosol] + H+ [periplasm] + Hexadecanoate (n-C16:0) [periplasm] → AMP [cytosol] + H+ [cytosol] + Palmitoyl-CoA (n-C16:0CoA) [cytosol] + Diphosphate [cytosol]
   Genes: PIEJJB_03807

30. Fatty-acid-CoA thioesterase (hexadecanoate), EC 3.1.2.2, 3.1.2.22
   H2O + Palmitoyl-CoA (n-C16:0CoA) → Coenzyme A + H+ + Hexadecanoate (n-C16:0)  (cytosol)
   Genes: PIEJJB_03625

31. Fatty-acid-CoA ligase (hexadecenoate transport via vectoral Co-A coupling)
   ATP [cytosol] + Coenzyme A [cytosol] + H+ [periplasm] + Hexadecenoate (n-C16:1) [periplasm] → AMP [cytosol] + H+ [cytosol] + Hexadecenoyl-CoA (n-C16:1CoA) [cytosol] + Diphosphate [cytosol]
   Genes: PIEJJB_03807

32. Fatty-acid-CoA thioesterase (hexadecenoate)
   H2O + Hexadecenoyl-CoA (n-C16:1CoA) → Coenzyme A + H+ + Hexadecenoate (n-C16:1)  (cytosol)
   Genes: PIEJJB_03625

33. Fatty-acid-CoA ligase (octadecanoate transport via vectoral Co-A coupling)
   ATP [cytosol] + Coenzyme A [cytosol] + H+ [periplasm] + Octadecanoate (n-C18:0) [periplasm] → AMP [cytosol] + H+ [cytosol] + Diphosphate [cytosol] + Stearoyl-CoA (n-C18:0CoA) [cytosol]
   Genes: PIEJJB_03807

34. Fatty-acid-CoA thioesterase (octadecanoate), EC 3.1.2.2
   H2O + Stearoyl-CoA (n-C18:0CoA) → Coenzyme A + H+ + Octadecanoate (n-C18:0)  (cytosol)
   Genes: PIEJJB_03625

35. Fatty-acid-CoA ligase (octadecenoate transport via vectoral Co-A coupling)
   ATP [cytosol] + Coenzyme A [cytosol] + H+ [periplasm] + Octadecenoate (n-C18:1) [periplasm] → AMP [cytosol] + H+ [cytosol] + Octadecenoyl-CoA (n-C18:1CoA) [cytosol] + Diphosphate [cytosol]
   Genes: PIEJJB_03807

36. Fatty-acid-CoA thioesterase (octadecenoate)
   H2O + Octadecenoyl-CoA (n-C18:1CoA) → Coenzyme A + H+ + Octadecenoate (n-C18:1)  (cytosol)
   Genes: PIEJJB_03625

37. Fatty-acid-CoA ligase (hexanoate transport via vectoral Co-A coupling)
   ATP [cytosol] + Coenzyme A [cytosol] + H+ [periplasm] + Hexanoate (n-C6:0) [periplasm] → AMP [cytosol] + H+ [cytosol] + Hexanoyl-CoA (n-C6:0CoA) [cytosol] + Diphosphate [cytosol]
   Genes: PIEJJB_03807

38. Fatty-acid-CoA thioesterase (hexanoate)
   H2O + Hexanoyl-CoA (n-C6:0CoA) → Coenzyme A + H+ + Hexanoate (n-C6:0)  (cytosol)
   Genes: PIEJJB_03625

39. Fatty-acid-CoA ligase (octanoate transport via vectoral Co-A coupling)
   ATP [cytosol] + Coenzyme A [cytosol] + H+ [periplasm] + Octanoate (n-C8:0) [periplasm] → AMP [cytosol] + H+ [cytosol] + Octanoyl-CoA (n-C8:0CoA) [cytosol] + Diphosphate [cytosol]
   Genes: PIEJJB_03807

40. Fatty-acid-CoA thioesterase (octanoate)
   H2O + Octanoyl-CoA (n-C8:0CoA) → Coenzyme A + H+ + Octanoate (n-C8:0)  (cytosol)
   Genes: PIEJJB_03625

41. Glucosamine-1-phosphate N-acetyltransferase, EC 2.3.1.157, 2.3.1.4
   Acetyl-CoA + D-Glucosamine 1-phosphate → N-Acetyl-D-glucosamine 1-phosphate + Coenzyme A + H+  (cytosol)

42. UDP-N-acetylglucosamine diphosphorylase, EC 2.7.7.23
   N-Acetyl-D-glucosamine 1-phosphate + H+ + UTP → Diphosphate + UDP-N-acetyl-D-glucosamine  (cytosol)
   Genes: PIEJJB_01160

43. UDP-N-acetylglucosamine 2-epimerase, EC 5.1.3.14
   UDP-N-acetyl-D-glucosamine ⇌ UDP-N-acetyl-D-mannosamine  (cytosol)

44. UDP-N-acetylglucosamine 1-carboxyvinyltransferase, EC 2.5.1.7
   Phosphoenolpyruvate + UDP-N-acetyl-D-glucosamine → Phosphate + UDP-N-acetyl-3-O-(1-carboxyvinyl)-D-glucosamine  (cytosol)
   Genes: PIEJJB_00859

45. UDP-N-acetylenolpyruvoylglucosamine reductase, EC 1.3.1.98
   H+ + Nicotinamide adenine dinucleotide phosphate - reduced + UDP-N-acetyl-3-O-(1-carboxyvinyl)-D-glucosamine → Nicotinamide adenine dinucleotide phosphate + UDP-N-acetylmuramate  (cytosol)
   Genes: PIEJJB_02976

46. UDP-N-acetylmuramoyl-L-alanine synthetase, EC 6.3.2.8
   L-Alanine + ATP + UDP-N-acetylmuramate → ADP + H+ + Phosphate + UDP-N-acetylmuramoyl-L-alanine  (cytosol)
   Genes: PIEJJB_03834

47. UDP-N-acetylmuramoyl-L-alanyl-D-glutamate synthetase, EC 6.3.2.9
   ATP + D-Glutamate + UDP-N-acetylmuramoyl-L-alanine → ADP + H+ + Phosphate + UDP-N-acetylmuramoyl-L-alanyl-D-glutamate  (cytosol)
   Genes: PIEJJB_03832

48. UDP-N-acetylmuramoyl-L-alanyl-D-glutamyl-meso-2,6-diaminopimelate synthetase, EC 6.3.2.13
   Meso-2,6-Diaminoheptanedioate + ATP + UDP-N-acetylmuramoyl-L-alanyl-D-glutamate → ADP + H+ + Phosphate + UDP-N-acetylmuramoyl-L-alanyl-D-gamma-glutamyl-meso-2,6-diaminopimelate  (cytosol)
   Genes: PIEJJB_03829

49. UTP-glucose-1-phosphate uridylyltransferase (irreversible), EC 2.7.7.64, 2.7.7.9
   D-Glucose 1-phosphate + H+ + UTP → Diphosphate + UDPglucose  (cytosol)
   Genes: PIEJJB_00178

50. Glutamine-fructose-6-phosphate transaminase, EC 2.6.1.16
   D-Fructose 6-phosphate + L-Glutamine → D-Glucosamine 6-phosphate + L-Glutamate  (cytosol)
   Genes: PIEJJB_03053

51. Phosphoglucosamine mutase, EC 5.4.2.10
   D-Glucosamine 1-phosphate ⇌ D-Glucosamine 6-phosphate  (cytosol)
   Genes: PIEJJB_03048

52. Glutamate racemase, EC 5.1.1.3
   D-Glutamate ⇌ L-Glutamate  (cytosol)
   Genes: PIEJJB_03583

53. Myo-inositol 1-phosphatase, EC 3.1.3.25
   H2O + 1D-myo-Inositol 1-phosphate → Myo-Inositol + Phosphate  (cytosol)
   Genes: PIEJJB_00418 or PIEJJB_03468

54. Undecaprenyl-diphosphatase
   H2O + Undecaprenyl diphosphate → H+ + Phosphate + Undecaprenyl phosphate  (cytosol)
   Genes: PIEJJB_00088

55. GDP-mannose phyrophosphatase, EC 3.6.1.-, 3.6.1.21
   GDP-D-mannose + H2O → GMP + 2 H+ + D-Mannose 1-phosphate  (cytosol)
   Genes: PIEJJB_02740

56. Mannose-1-phosphate guanylyltransferase (GDP), EC 2.7.7.22
   GDP + H+ + D-Mannose 1-phosphate → GDP-D-mannose + Phosphate  (cytosol)
   Genes: PIEJJB_01028

Genes: PIEJJB_02308, PIEJJB_00855, PIEJJB_02205, PIEJJB_02971, PIEJJB_00890, PIEJJB_03625, PIEJJB_03807, PIEJJB_00178, PIEJJB_02740, PIEJJB_03053, PIEJJB_03583, PIEJJB_01028, PIEJJB_00418, PIEJJB_03468, PIEJJB_03831, PIEJJB_03048, PIEJJB_03829, PIEJJB_00859, PIEJJB_01160, PIEJJB_03834, PIEJJB_03832, PIEJJB_02976, PIEJJB_00088, PIEJJB_03830

Subsystem: Cell Envelope Biosynthesis